Pantothenate and CoA biosynthesis in Mycobacterium fragae
Subsystem of 1260918.5 (emmamglass/ProbioticsAndWomensHealth), a genome-scale metabolic model of Mycobacterium fragae. It holds 13 reactions and 23 genes.
The model file names no subsystems; reactions are grouped by the subsystem or pathway that their identifiers have in BiGG, VMH, KEGG or MetaCyc, so a group may be only a fragment of its pathway.
Identifiers like mnv:MNVI_11950 are KEGG genes, often of other species, which seem to stand in for this genome's matching genes.

- 2 Pyruvate + H+ → CO2 + ALCTT in the cytosol. Acetolactate Synthase (EC 2.2.1.6), encoded by mnv:MNVI_11950 or mnv:MNVI_19820 or mli:MULP_01626 or mxe:MYXE_25880 or mnv:MNVI_17920 or msa:Mycsm_04004 or myo:OEM_37350 or mnv:MNVI_31330 or mxe:MYXE_39350.
- NADPH + H+ + ALCTT ⇌ NADP + 2,3-Dihydroxy-isovalerate in the cytosol. 2,3-Dihydroxy-3-Methylbutanoate:Nadp+ Oxidoreductase (Isomerizing) (EC 1.1.1.86), encoded by mxe:MYXE_33950 or halu:HUG12_08535.
- 2,3-Dihydroxy-isovalerate → H2O + 3-Methyl-2-oxobutanoate in the cytosol. 2,3-Dihydroxy-3-methylbutanoate hydro-lyase (EC 4.2.1.9), encoded by mnv:MNVI_19120.
- H2O + 3-Methyl-2-oxobutanoate + 5-10-Methylenetetrahydrofolate ⇌ Tetrahydrofolate + 2-Dehydropantoate in the cytosol. 3-CH3-2-OXOBUTANOATE-OH-CH3-XFER-RXN (EC 2.1.2.11), encoded by mnv:MNVI_44790.
- Pantoate + NADP ⇌ 2-Dehydropantoate + NADPH + H+ in the cytosol. (R)-Pantoate:NADP+ 2-oxidoreductase (EC 1.1.1.169), encoded by mxe:MYXE_29680 or cphy:B5808_16910 or mnv:MNVI_36400.
- apo-ACP + CoA ⇌ Adenosine 3-5-bisphosphate + ACP in the cytosol. CoA:apo-[acyl-carrier-protein] pantetheinephosphotransferase (EC 2.7.8.-, 2.7.8.7), encoded by ahm:TL08_17625 or mnv:MNVI_02350.
- Pantetheine + ATP ⇌ Phosphopantetheine + ADP + H+ in the cytosol. ATP:pantothenate 4'-phosphotransferase (EC 2.7.1.33, 2.7.1.34), encoded by mkn:MKAN_08065 or mxe:MYXE_04770.
- Phosphopantetheine + ATP → PPi + Dephospho-CoA in the cytosol. Pantetheine-Phosphate Adenylyltransferase (EC 2.7.7.3), encoded by mpa:MAP_3002c.
- ATP + Dephospho-CoA → ADP + CoA + H+ in the cytosol. Dephospho-Coa Kinase (EC 2.7.1.24), encoded by myo:OEM_29150.
- ATP + PAN ⇌ ADP + H+ + 4-phosphopantothenate in the cytosol. ATP:pantothenate 4'-phosphotransferase (EC 2.7.1.33), encoded by mkn:MKAN_08065 or mxe:MYXE_04770.
- 4-phosphopantothenate + CTP + L-Cysteine → PPi + CMP + 2 H+ + (R)-4'-Phosphopantothenoyl-L-cysteine in the cytosol. (R)-4'-Phosphopantothenate:L-Cysteine Ligase (EC 6.3.2.5), encoded by mnv:MNVI_36960.
- (R)-4'-Phosphopantothenoyl-L-cysteine + H+ → CO2 + Phosphopantetheine in the cytosol. N-[(R)-4'-Phosphopantothenoyl]-L-cysteine carboxy-lyase (EC 4.1.1.36), encoded by mnv:MNVI_36960.
- N-Pantothenoylcysteine + ATP ⇌ ADP + H+ + (R)-4'-Phosphopantothenoyl-L-cysteine in the cytosol. ATP:pantothenate 4'-phosphotransferase (EC 2.7.1.33), encoded by mkn:MKAN_08065 or mxe:MYXE_04770.

Genes: mnv:MNVI_11950, mnv:MNVI_19820, mli:MULP_01626, mxe:MYXE_25880, mnv:MNVI_17920, msa:Mycsm_04004, myo:OEM_37350, mnv:MNVI_31330, mxe:MYXE_39350, mxe:MYXE_29680, cphy:B5808_16910, mnv:MNVI_36400, ahm:TL08_17625, mnv:MNVI_02350, mnv:MNVI_19120, mpa:MAP_3002c, mxe:MYXE_33950, halu:HUG12_08535, mnv:MNVI_36960, myo:OEM_29150, mnv:MNVI_44790, mkn:MKAN_08065, mxe:MYXE_04770